adenosine ribonucleotides de novo biosynthesis in an organism or community that the file does not name
Subsystem of Mergem of CHO translated to metanetx (mergem v1.1.0) (natJimenez/eukaryo_methods), a genome-scale metabolic model of an organism or community that the file does not name. It holds 3 reactions and 21 genes.

- L-aspartate + IMP + GTP -> adenylosuccinate + phosphate + GDP + 2 H+ in the cytosol. adenylosuccinate synthetase, encoded by gp_EGW__ZERO____ZERO____EIGHT____ZERO____FIVE______FOUR____SIX______ONE__.
- adenylosuccinate -> AMP + fumarate in the cytosol. adenylosuccinate lyase, encoded by gp_EGW__ZERO____TWO____EIGHT____SIX____NINE______FOUR____SIX______ONE__.
- ATP + AMP <-> 2 ADP in the cytosol. adenylate kinase, encoded by gp_EGW__ZERO____SEVEN____SIX____SIX____THREE______FOUR____SIX______ONE__ or gp_EGW__ZERO____TWO____ZERO____EIGHT____SEVEN______FOUR____SIX______ONE__ or gp_EGV__NINE____ONE____FOUR____ZERO____EIGHT______FOUR____SIX______ONE__ or gp_EGW__ZERO____THREE____ZERO____ZERO____FIVE______FOUR____SIX______ONE__ or gp_EGW__ZERO____FIVE____FOUR____SIX____SEVEN______FOUR____SIX______ONE__ or gp_EGW__ZERO____ZERO____ZERO____NINE____FIVE______FOUR____SIX______ONE__ or gp_EGV__NINE____TWO____SEVEN____EIGHT____FOUR______FOUR____SIX______ONE__ or gp_EGW__ZERO____TWO____SIX____SIX____ZERO______FOUR____SIX______ONE__ or gp_EGV__NINE____NINE____SEVEN____FIVE____ONE______FOUR____SIX______ONE__ or gp_EGW__ZERO____SIX____ZERO____SEVEN____EIGHT______FOUR____SIX______ONE__ or gp_EGW__ZERO____THREE____FOUR____SEVEN____SEVEN______FOUR____SIX______ONE__ or gp_EGW__ZERO____THREE____ZERO____ZERO____SIX______FOUR____SIX______ONE__ or gp_EGW__ZERO____FOUR____THREE____FOUR____ZERO______FOUR____SIX______ONE__ or gp_EGV__NINE____FIVE____ZERO____FIVE____TWO______FOUR____SIX______ONE__ or gp_EGW__ZERO____SEVEN____SIX____SEVEN____FOUR______FOUR____SIX______ONE__ or gp_EGW__ONE____THREE____NINE____THREE____THREE______FOUR____SIX______ONE__ or gp_EGV__NINE____THREE____FIVE____EIGHT____EIGHT______FOUR____SIX______ONE__ or gp_EGV__NINE____THREE____SEVEN____FOUR____FIVE______FOUR____SIX______ONE__ or gp_EGV__NINE____EIGHT____EIGHT____FIVE____THREE______FOUR____SIX______ONE__.

Genes: gp_EGW__ZERO____TWO____EIGHT____SIX____NINE______FOUR____SIX______ONE__, gp_EGW__ZERO____ZERO____EIGHT____ZERO____FIVE______FOUR____SIX______ONE__, gp_EGW__ZERO____SEVEN____SIX____SIX____THREE______FOUR____SIX______ONE__, gp_EGW__ZERO____TWO____ZERO____EIGHT____SEVEN______FOUR____SIX______ONE__, gp_EGV__NINE____ONE____FOUR____ZERO____EIGHT______FOUR____SIX______ONE__, gp_EGW__ZERO____THREE____ZERO____ZERO____FIVE______FOUR____SIX______ONE__, gp_EGW__ZERO____FIVE____FOUR____SIX____SEVEN______FOUR____SIX______ONE__, gp_EGW__ZERO____ZERO____ZERO____NINE____FIVE______FOUR____SIX______ONE__, gp_EGV__NINE____TWO____SEVEN____EIGHT____FOUR______FOUR____SIX______ONE__, gp_EGW__ZERO____TWO____SIX____SIX____ZERO______FOUR____SIX______ONE__, gp_EGV__NINE____NINE____SEVEN____FIVE____ONE______FOUR____SIX______ONE__, gp_EGW__ZERO____SIX____ZERO____SEVEN____EIGHT______FOUR____SIX______ONE__, gp_EGW__ZERO____THREE____FOUR____SEVEN____SEVEN______FOUR____SIX______ONE__, gp_EGW__ZERO____THREE____ZERO____ZERO____SIX______FOUR____SIX______ONE__, gp_EGW__ZERO____FOUR____THREE____FOUR____ZERO______FOUR____SIX______ONE__, gp_EGV__NINE____FIVE____ZERO____FIVE____TWO______FOUR____SIX______ONE__, gp_EGW__ZERO____SEVEN____SIX____SEVEN____FOUR______FOUR____SIX______ONE__, gp_EGW__ONE____THREE____NINE____THREE____THREE______FOUR____SIX______ONE__, gp_EGV__NINE____THREE____FIVE____EIGHT____EIGHT______FOUR____SIX______ONE__, gp_EGV__NINE____THREE____SEVEN____FOUR____FIVE______FOUR____SIX______ONE__, gp_EGV__NINE____EIGHT____EIGHT____FIVE____THREE______FOUR____SIX______ONE__